1287066.3 (emmamglass/PATHGENN): Cysteine and methionine metabolism
Organism: Enterococcus faecalis DENG1
22 reactions and 29 genes.
The model file names no subsystems; reactions are grouped by the subsystem or pathway that their identifiers have in BiGG, VMH, KEGG or MetaCyc, so a group may be only a fragment of its pathway.
Gene identifiers with a prefix, such as efi:OG1RF_12197, appear to be sequence matches in KEGG and can belong to other species.

1. L-Cystine L-Cysteine-Lyase (Deaminating), EC 4.4.1.1, 4.4.1.8
   L-Cystine + H2O ⇌ Thiocysteine + NH3 + Pyruvate  (cytosol)
   Genes: efi:OG1RF_12197 or efl:EF62_0679 or efl:EF62_0418 or tta:Theth_1508

2. Beta-cystathionase, EC 4.4.1.8
   (2R)-2-azaniumyl-4-{[(2R)-2-azaniumyl-2-carboxylatoethyl]sulfanyl}butanoate + H2O → NH3 + Pyruvate + Homocysteine  (cytosol)
   Genes: efi:OG1RF_12197 or efl:EF62_0679 or efl:EF62_0418 or tta:Theth_1508

3. 5-Methyltetrahydrofolate:L-homocysteine S-methyltransferase, EC 2.1.1.13
   Homocysteine + 5-Methyltetrahydrofolate ⇌ L-Methionine + Tetrahydrofolate  (cytosol)
   Genes: daa:AKL17_2636

4. L-methionine:oxidized-thioredoxin S-oxidoreductase, EC 1.8.4.13, 1.8.4.14
   trdox + H2O + L-Methionine ⇌ L-Methionine S-oxide + trdrd  (cytosol)
   Genes: efl:EF62_1517

5. L-Methionine methanethiol-lyase (deaminating), EC 4.4.1.11
   H2O + L-Methionine → MTTL + NH3 + 2-Oxobutyrate  (cytosol)
   Genes: gai:IMCC3135_27095 or cbi:CLJ_B0032

6. Methionine Adenosyltransferase, EC 2.5.1.6
   H2O + ATP + L-Methionine → Phosphate + PPi + S-Adenosyl-L-methionine + H+  (cytosol)
   Genes: efl:EF62_1166

7. DNA (cytosine-5-)-methyltransferase, EC 2.1.1.37
   S-Adenosyl-L-methionine + DNA cytosine ⇌ S-Adenosyl-homocysteine + DNA 5-methylcytosine + H+  (cytosol)
   Genes: mani:DP067_03585 or cfc:CFLV_04935 or ank:AnaeK_3948

8. S-Adenosyl-L-homocysteine homocysteinylribohydrolase, EC 3.2.2.9
   H2O + S-Adenosyl-homocysteine ⇌ S-Ribosylhomocysteine + Adenine  (cytosol)
   Genes: efa:EF2694

9. 5'-methylthioadenosine nucleosidase, EC 3.2.2.16, 3.2.2.9
   H2O + 5-Methylthioadenosine ⇌ 5-Methylthio-D-ribose + Adenine  (cytosol)
   Genes: efa:EF2694

10. S-(5-deoxy-D-ribos-5-yl)-L-homocysteine homocysteine-lyase[(4S)-4,5-dihydroxypentan-2,3-dione-forming], EC 4.4.1.21
   S-Ribosylhomocysteine → N-(3-Oxododecanoyl)homoserine lactone + Homocysteine  (cytosol)
   Genes: efa:EF1182

11. 5-Methyltetrahydropteroyltriglutamate---Homocysteine S-Methyltransferase, EC 2.1.1.14
   Homocysteine + 5-Methyltetrahydropteroyltri-L-glutamate → L-Methionine + Tetrahydropteroyltri-L-glutamate  (cytosol)
   Genes: efd:EFD32_0327

12. 2-keto-4-methylthiobutyrate transamination, EC 2.6.1.5, 2.6.1.57
   4-methylthio 2-oxobutyrate + L-Glutamate ⇌ 2-Oxoglutarate + L-Methionine  (cytosol)
   Genes: mdv:C5Q96_00430

13. L-Cysteate:2-oxoglutarate aminotransferase, EC 2.6.1.1
   2-Oxoglutarate + L-Cysteate ⇌ 3-Sulfopyruvate + L-Glutamate  (cytosol)
   Genes: pfu:PF0522

14. 3-Sulfino-L-Alanine:2-Oxoglutarate Aminotransferase, EC 2.6.1.1
   2-Oxoglutarate + 3-Sulfinoalanine ⇌ 3-Sulfinopyruvate + L-Glutamate  (cytosol)
   Genes: pfu:PF0522

15. CGT, EC 2.6.1.1, 2.6.1.3
   L-Glutamate + Mercaptopyruvate ⇌ 2-Oxoglutarate + L-Cysteine  (cytosol)
   Genes: pfu:PF0522

16. L-Cysteine Hydrogen-Sulfide-Lyase (Deaminating; Pyruvate-Forming), EC 4.1.99.1, 4.4.1.1, 4.4.1.28
   L-Cysteine + H2O → H2S + NH3 + Pyruvate + H+  (cytosol)
   Genes: efi:OG1RF_12197 or efl:EF62_0679 or efl:EF62_0418 or tta:Theth_1508

17. Cysteine Synthase, EC 2.5.1.47, 2.5.1.65
   H2S + O-Acetyl-L-serine → Acetate + L-Cysteine  (cytosol)
   Genes: efl:EF62_0678 or efa:EF1584

18. O-Acetyl-L-Homoserine:Hydrogen Sulfide S-(3-Amino-3-Carboxypropyl)Transferase, EC 2.5.1.49, 4.2.99.10
   O-Acetyl-L-homoserine + H2S → Acetate + Homocysteine  (cytosol)
   Genes: mbry:B1812_01580 or tpi:TREPR_0229

19. 3-Sulfino-L-alanine 4-carboxy-lyase, EC 4.1.1.12
   3-Sulfinoalanine + H+ ⇌ Sulfur dioxide + L-Alanine  (cytosol)
   Genes: efn:DENG_01170

20. 3-Mercaptolactate:NAD+ oxidoreductase, EC 1.1.1.27
   3-Mercaptolactate + NAD ⇌ Mercaptopyruvate + NADH + H+  (cytosol)
   Genes: efa:EF0255 or efa:EF0641

21. Serine Acetyltransferase, EC 2.3.1.30
   Acetyl-CoA + L-Serine ⇌ O-Acetyl-L-serine + CoA  (cytosol)
   Genes: efa:EF0044

22. L-Serine hydro-lyase (deaminating), EC 4.3.1.17
   L-Serine ⇌ Dehydroalanine + H2O  (cytosol)
   Genes: efl:EF62_0483 or efl:EF62_2876 or efa:EF0099 or efl:EF62_2875